Lipids in an organism or community that the file does not name
Subsystem of SRR9220198.asm1 (Gibbons-Lab/2021_microbiome_course_data), a genome-scale metabolic model of an organism or community that the file does not name. It holds 4 reactions and 2 genes.
The model file names no subsystems; reactions are grouped by the subsystem or pathway that their identifiers have in BiGG, VMH, KEGG or MetaCyc, so a group may be only a fragment of its pathway.

- 2-Methylprop-2-enoyl-CoA + H2O + H+ <=> S 3 Hydroxyisobutyryl CoA C25H38N7O18P3S in the cytosol. Enoyl CoA hydratase  bacterial (EC 4.2.1.17), no gene assigned.
- Acetoacetyl-CoA + H+ + NADH <=> S 3 Hydroxybutyryl CoA + NAD+ in the cytosol. 3 hydroxyacyl CoA dehydrogenase  acetoacetyl CoA (EC 1.1.1.35), encoded by k141_2_239.
- 3-Hydroxy-2-methylpropanoate + NAD+ => H+ + S Methylmalonate semialdehyde + NADH in the cytosol. 3 hydroxyacyl CoA dehydrogenase, encoded by k141_2_239.
- Acetyl-CoA + 17 H+ + 6 Malonyl CoA + 12 NADPH => 6 CO2 + 7 CoA + 5 H2O + 12 NADP+ + Tetradecanoate (n-C14:0) in the cytosol. B-ketoacyl synthetase (n-C14:0) (EC 2.3.1.41), encoded by k141_2_317.